Cyanoamino acid metabolism in Zobellia galactanivorans (strain DSM 12802 / CIP 106680 / NCIMB 13871 / Dsij)
Subsystem of Path2Models BMID000000140290, a genome-scale metabolic model of Zobellia galactanivorans (strain DSM 12802 / CIP 106680 / NCIMB 13871 / Dsij). It holds 10 reactions and 11 genes.
The model assigns no subsystems; reactions are grouped by the KEGG pathway of their KEGG reaction, so a group may be only a fragment of its pathway. Arrows are two-way because the pipeline did not curate directions.

1. 5,10-Methylenetetrahydrofolate:glycine hydroxymethyltransferase, EC 2.1.2.1
   (6R)-5,10-methylenetetrahydrofolate + H2O + glycine <=> L-serine + (6S)-5,6,7,8-tetrahydrofolate  (intracellular)
   Genes: zobellia_4742 or zobellia_476

2. (5-Glutamyl)-peptide:amino-acid 5-glutamyltransferase, EC 2.3.2.2
   H2O + gamma-Glutamyl-beta-cyanoalanine <=> H(+) + 3-cyano-L-alaninate + L-glutamate  (intracellular)
   Genes: zobellia_4414

3. gamma-Glutamyl-beta-aminopropiononitrile amidohydrolase, EC 2.3.2.2
   H2O + gamma-glutamyl-beta-aminopropiononitrile <=> β-aminopropionitrile + L-glutamate  (intracellular)
   Genes: zobellia_4414

4. RXN-5341.c, EC 3.2.1.21
   H2O + linamarin <=> beta-D-glucose + 2-hydroxy-2-methylpropanenitrile  (intracellular)
   Genes: zobellia_344 or zobellia_347 or zobellia_3818

5. RXN-9674.c, EC 3.2.1.21
   beta-D-glucose + (2R)-2-hydroxy-2-methylbutanenitrile <=> lotaustralin + H2O  (intracellular)
   Genes: zobellia_344 or zobellia_347 or zobellia_3818

6. RXN-9588.c, EC 3.2.1.-, 3.2.1.21
   H2O + dhurrin <=> beta-D-glucose + (S)-4-hydroxymandelonitrile  (intracellular)
   Genes: zobellia_344 or zobellia_347 or zobellia_3818

7. amygdalin beta-glucosidase, EC 3.2.1.117, 3.2.1.21
   H2O + (R)-amygdalin <=> (R)-prunasin + D-glucopyranose  (intracellular)
   Genes: zobellia_344 or zobellia_347 or zobellia_3818

8. (R)-Prunasin beta-D-glucohydrolase, EC 3.2.1.118, 3.2.1.21
   H2O + (R)-prunasin <=> mandelonitrile + D-glucopyranose  (intracellular)
   Genes: zobellia_344 or zobellia_347 or zobellia_3818

9. L-Asparagine amidohydrolase, EC 3.5.1.1, 3.5.1.38, 3.5.5.4
   NH4(+) + L-aspartate(1-) <=> L-asparagine zwitterion + H2O  (intracellular)
   Genes: zobellia_2330 or zobellia_1743 or zobellia_2743 or zobellia_3761 or zobellia_3763

10. L-aspartate:ammonia ligase (AMP-forming), EC 6.3.1.1, 6.3.5.4
   H(+) + diphosphate(3-) + AMP + L-asparagine zwitterion <=> NH4(+) + ATP + L-aspartate(1-)  (intracellular)
   Genes: zobellia_1743 or zobellia_2330 or zobellia_2743 or zobellia_3761 or zobellia_3763